KBase model GCF_001302585.1: beta-Alanine metabolism
Organism: Kibdelosporangium phytohabitans
6 reactions and 41 genes.
The model file names no subsystems; reactions are grouped by the subsystem or pathway that their identifiers have in BiGG, VMH, KEGG or MetaCyc, so a group may be only a fragment of its pathway.

1. 3-Oxopropanoate:NAD+ oxidoreductase (decarboxylating, CoA-acetylating), EC 1.2.1.18, 1.2.1.27
   NAD + CoA + 3-Oxopropanoate ⇌ NADH + CO2 + Acetyl-CoA  (cytosol)
   Genes: AOZ06_RS51555 and AOZ06_RS15100

2. L-Alanine:3-oxopropanoate aminotransferase, EC 2.6.1.18
   L-Alanine + 3-Oxopropanoate ⇌ Pyruvate + beta-Alanine  (cytosol)
   Genes: AOZ06_RS34140 and AOZ06_RS47340

3. 3-aminopropanal:NAD+ oxidoreductase, EC 1.2.1.-, 1.2.1.19, 1.2.1.3
   NADH + 2 H+ + beta-Alanine ⇌ H2O + NAD + 3-Aminopropanal  (cytosol)
   Genes: AOZ06_RS35765 and AOZ06_RS29795 and AOZ06_RS51710 and AOZ06_RS39950 and AOZ06_RS47570 and AOZ06_RS49215 and AOZ06_RS31320 and AOZ06_RS48660 and AOZ06_RS05690 and AOZ06_RS48655 and AOZ06_RS11325 and AOZ06_RS29010 and AOZ06_RS03600

4. (R)-Pantoate:beta-alanine ligase (AMP-forming), EC 6.3.2.1
   ATP + beta-Alanine + Pantoate → PPi + AMP + 2 H+ + PAN  (cytosol)
   Genes: AOZ06_RS02235

5. 3-Hydroxypropionyl-CoA hydro-lyase, EC 4.2.1.116, 4.2.1.17
   3-Hydroxypropanoyl-CoA ⇌ H2O + Acrylyl-CoA  (cytosol)
   Genes: AOZ06_RS42710 and AOZ06_RS31260 and AOZ06_RS30295 and AOZ06_RS09470 and AOZ06_RS50170 and AOZ06_RS42490 and AOZ06_RS33660 and AOZ06_RS33190 and AOZ06_RS19490 and AOZ06_RS45830 and AOZ06_RS45495 and AOZ06_RS28485 and AOZ06_RS42755 and AOZ06_RS14780 and AOZ06_RS32935 and AOZ06_RS37195 and AOZ06_RS22985 and AOZ06_RS05865 and AOZ06_RS30305 and AOZ06_RS15465 and AOZ06_RS46215

6. L-aspartate 1-carboxy-lyase (beta-alanine-forming), EC 4.1.1.11, 4.1.1.15
   L-Aspartate + H+ → CO2 + beta-Alanine  (cytosol)
   Genes: AOZ06_RS02240 and AOZ06_RS18195

Genes: AOZ06_RS51555, AOZ06_RS15100, AOZ06_RS34140, AOZ06_RS47340, AOZ06_RS42710, AOZ06_RS31260, AOZ06_RS30295, AOZ06_RS09470, AOZ06_RS50170, AOZ06_RS42490, AOZ06_RS33660, AOZ06_RS33190, AOZ06_RS19490, AOZ06_RS45830, AOZ06_RS45495, AOZ06_RS28485, AOZ06_RS42755, AOZ06_RS14780, AOZ06_RS32935, AOZ06_RS37195, AOZ06_RS22985, AOZ06_RS05865, AOZ06_RS30305, AOZ06_RS15465, AOZ06_RS46215, AOZ06_RS02240, AOZ06_RS18195, AOZ06_RS35765, AOZ06_RS29795, AOZ06_RS51710, AOZ06_RS39950, AOZ06_RS47570, AOZ06_RS49215, AOZ06_RS31320, AOZ06_RS48660, AOZ06_RS05690, AOZ06_RS48655, AOZ06_RS11325, AOZ06_RS29010, AOZ06_RS03600, AOZ06_RS02235